Pathway: Other glycan degradation - Burkholderia plantarii PG1
KEGG pathway bgp00511
Organism: Burkholderia plantarii PG1 (Prokaryotes > Bacteria > Betaproteobacteria > Burkholderia)
Derived from the reference map by orthology, which does not show that the pathway is active here.
Class: Metabolism > Glycan biosynthesis and metabolism

## Genes
BGL_1c01150: putative beta-galactosidase/beta-glucuronidase [K01190; EC 3.2.1.23]
